One subsystem of filtered-Reactions.tbl (DriesClose/Validation-PaRMMoSaHN), a genome-scale metabolic model of an organism or community that the file does not name: 3 reactions and 3 genes.

1. UDP-N-acetyl-D-glucosamine 2-epimerase, EC 5.1.3.14
   H2O + UDP-N-acetylglucosamine → UDP + N-Acetyl-D-mannosamine  (cytosol)
   Genes: KDHFCO_06320 or KDHFCO_06325 or KDHFCO_06330

2. UDP-N-acetyl-D-glucosamine 2-epimerase, EC 5.1.3.14
   UDP-N-acetylglucosamine ⇌ UDP-N-acetyl-D-mannosamine  (cytosol)
   Genes: KDHFCO_06320 or KDHFCO_06325 or KDHFCO_06330

3. N-acetyl-D-mannosamine N-acetylmannosaminohydrolase, EC 5.1.3.14
   H2O + UDP-N-acetyl-D-mannosamine → UDP + N-Acetyl-D-mannosamine  (cytosol)
   Genes: KDHFCO_06320 or KDHFCO_06325 or KDHFCO_06330

Subsystem: UDP-N-acetyl-alpha-D-mannosaminouronate biosynthesis